Purine metabolism in Methanohalobium evestigatum (strain DSM 3721 / OCM 161 / Z-7303)
Subsystem of Path2Models BMID000000140336, a genome-scale metabolic model of Methanohalobium evestigatum (strain DSM 3721 / OCM 161 / Z-7303). It holds 64 reactions and 100 genes.
The model assigns no subsystems; reactions are grouped by the KEGG pathway of their KEGG reaction, so a group may be only a fragment of its pathway. Arrows are two-way because the pipeline did not curate directions.

reaction | equation | compartment | EC | gene rule | PMID
MNXR4545_i: ATP:pyruvate 2-O-phosphotransferase | pyruvate + ATP <-> H(+) + ADP + phosphoenolpyruvate | intracellular | 2.7.1.40 | pyk [Metev_1535] or ndk [Metev_1403] or ppsA [Metev_1079] or MetaCyc_GHG3_1569_MONOMER | -
MNXR59149_i: GTP:pyruvate 2-O-phosphotransferase | H(+) + pyruvate + GTP <-> H(+) + GDP(2-) + phosphoenolpyruvate | intracellular | 2.7.1.40 | pyk [Metev_1535] or ndk [Metev_1403] | -
MNXR55888_i: 2'-Deoxyguanosine 5'-diphosphate:oxidized-thioredoxin 2'-oxidoreductase | thioredoxin + GDP(2-) <-> thioredoxin disulfide + H2O + dGDP | intracellular | 1.17.4.1 | METEV_RS03815 [Metev_0772] or MetaCyc_GHG3_790_MONOMER | -
MNXR55762_i: ATP:dGDP phosphotransferase | H(+) + ATP + dGDP <-> dGTP(3-) + ADP | intracellular | 2.7.4.6 | ndk [Metev_1403] or pyk [Metev_1535] or MetaCyc_GHG3_1434_MONOMER | -
MNXR4647_i: 2'-Deoxyguanosine 5'-triphosphate:oxydized-thioredoxin 2'-oxidoreductase | thioredoxin + GTP <-> thioredoxin disulfide + H2O + dGTP(3-) | intracellular | 1.17.4.2 | nrdD [Metev_0097] | -
MNXR14583_i: Deoxyguanosine 5'-triphosphate:DNA deoxynucleotidyltransferase (DNA-directed) | diphosphate(3-) + DNA <-> dGTP(3-) + DNA | intracellular | 2.7.7.7 | METEV_RS00025 [Metev_0005] or METEV_RS04500 [Metev_0909] or priL [Metev_1125] or METEV_RS08715 [Metev_1742] | -
MNXR3894_i: 2'-Deoxyguanosine 5'-triphosphate diphosphohydrolase | H2O + dGTP(3-) <-> H(+) + diphosphate(3-) + dGMP(2-) | intracellular | 3.5.4.25, 3.6.1.-, 3.6.1.19, 3.6.1.23, 3.6.1.55, 3.6.1.56 | METEV_RS08295 [Metev_1664] | -
MNXR3881_i: 2'-Deoxyguanosine 5'-monophosphate phosphohydrolase | H2O + dGMP(2-) <-> 2'-deoxyguanosine + phosphate | intracellular | 3.1.3.2, 3.1.3.31, 3.1.3.5, 3.1.3.6, 3.6.1.11 | surE [Metev_1129] | -
MNXR1527_i: ATP:deoxyguanosine 5'-phosphotransferase | H(+) + dGMP(2-) + ADP <-> ATP + 2'-deoxyguanosine | intracellular | 2.7.1.113, 2.7.1.74 | surE [Metev_1129] | -
MNXR55597_i: 5-phosphoribosylamine:diphosphate phospho-alpha-D-ribosyltransferase (glutamate-amidating) | H2O + L-glutamine zwitterion + 5-phosphoribosyl diphosphate <-> diphosphate(3-) + 5-phosphonato-D-ribosylaminium(1-) + L-glutamate | intracellular | 2.4.2.14 | purF [Metev_0185] or MetaCyc_GHG3_190_MONOMER | -
MNXR32727_i: Xanthosine-5'-phosphate:L-glutamine amido-ligase (AMP-forming) | H2O + 5'-xanthylate(2-) + ATP + L-glutamine zwitterion <-> 2 H(+) + diphosphate(3-) + GMP(3-) + AMP + L-glutamate | intracellular | 6.3.4.1, 6.3.5.2 | guaA [Metev_1542] or METEV_RS08440 [Metev_1691] or MetaCyc_GHG3_173_MONOMER or MetaCyc_GHG3_174_MONOMER or MetaCyc_GHG3_1512_MONOMER or MetaCyc_GHG3_1576_MONOMER or MetaCyc_GHG3_1729_MONOMER | -
MNXR55855_i: 5'-Phosphoribosylformylglycinamide:L-glutamine amido-ligase (ADP-forming) | H2O + ATP + L-glutamine zwitterion + N(2)-formyl-N(1)-(5-phospho-D-ribosyl)glycinamide(2-) <-> H(+) + 2-(Formamido)-N1-(5-prime-phosphoribosyl)acetamidine + ADP + L-glutamate + phosphate | intracellular | 6.3.5.3 | purS [Metev_0507] or purQ [Metev_0508] or purL [Metev_2170] or MetaCyc_GHG3_521_MONOMER or MetaCyc_GHG3_522_MONOMER or MetaCyc_GHG3_2225_MONOMER | -
MNXR55853_i: 2-(Formamido)-N1-(5-phosphoribosyl)acetamidine cyclo-ligase (ADP-forming) | H(+) + ATP + 2-(Formamido)-N1-(5-prime-phosphoribosyl)acetamidine <-> H(+) + 5-amino-1-(5-phosphonato-D-ribosyl)imidazol-3-ium + ADP + phosphate | intracellular | 6.3.3.1 | purM [Metev_2026] or MetaCyc_GHG3_2080_MONOMER | -
MNXR592_i: 1-(5-phospho-D-ribosyl)-5-amino-4-imidazolecarboxylate carboxy-lyase | 2 H(+) + 5-amino-1-(5-phosphonato-D-ribosyl)imidazole-4-carboxylate <-> CO(2) + 5-amino-1-(5-phosphonato-D-ribosyl)imidazol-3-ium | intracellular | 4.1.1.21 | MetaCyc_GHG3_1680_MONOMER | -
MNXR1064_i: ATP:carbamate phosphotransferase | 2 H(+) + carbamoyl phosphate(2-) + ADP <-> CO(2) + NH4(+) + ATP | intracellular | 2.7.2.2 | - | -
MNXR2788_i: Xanthosine-5'-phosphate:ammonia ligase (AMP-forming) | 2 H(+) + diphosphate(3-) + GMP(3-) + AMP <-> NH4(+) + 5'-xanthylate(2-) + ATP | intracellular | 6.3.4.1, 6.3.5.2 | guaA [Metev_1542] or METEV_RS08440 [Metev_1691] or MetaCyc_GHG3_1576_MONOMER or MetaCyc_GHG3_1729_MONOMER | -
MNXR3872_i: Xanthosine 5'-phosphate phosphohydrolase | H2O + 5'-xanthylate(2-) <-> xanthosine + phosphate | intracellular | 3.1.3.5 | surE [Metev_1129] or MetaCyc_GHG3_1155_MONOMER | -
MNXR3896_i: XTP pyrophosphohydrolase | H(+) + diphosphate(3-) + 5'-xanthylate(2-) <-> XTP(3-) + H2O | intracellular | 3.6.1.-, 3.6.1.19 | METEV_RS08295 [Metev_1664] | -
MNXR3882_i: Guanosine 5'-monophosphate phosphohydrolase | guanosine + phosphate <-> GMP(3-) + H2O | intracellular | 3.1.3.1, 3.1.3.2, 3.1.3.25, 3.1.3.31, 3.1.3.5, 3.1.3.6, 3.6.1.11 | surE [Metev_1129] or MetaCyc_GHG3_1155_MONOMER | -
MNXR3897_i: GTP diphosphohydrolase (diphosphate-forming) | H2O + GTP <-> H(+) + diphosphate(3-) + GMP(3-) | intracellular | 3.5.4.25, 3.6.1.19, 3.6.1.55, 3.6.1.8, 3.6.1.9 | METEV_RS08295 [Metev_1664] | -
MNXR55611_i: GMP:diphosphate 5-phospho-alpha-D-ribosyltransferase | guanine + 5-phosphoribosyl diphosphate <-> diphosphate(3-) + GMP(3-) | intracellular | 2.4.2.22, 2.4.2.7, 2.4.2.8 | hpt [Metev_1361] | -
MNXR485_i: ATP diphosphate-lyase (cyclizing; 3',5'-cyclic-AMP-forming) | ATP <-> diphosphate(3-) + 3',5'-cyclic AMP(1-) | intracellular | 4.6.1.1 | cyaB [Metev_2246] or MetaCyc_GHG3_2305_MONOMER | -
MNXR59150_i: ATP:polynucleotide adenylyltransferase | ATP + A 3'-phosphopolynucleotide <-> diphosphate(3-) + A 3'-phosphopolynucleotide | intracellular | 2.7.7.19, 2.7.7.48, 2.7.7.6 | METEV_RS01580 [Metev_0317] or METEV_RS01590 [Metev_0318] or METEV_RS02840 [Metev_0568] or spt4 [Metev_0569] or METEV_RS11945 [Metev_0596] or rpoA2 [Metev_0780] or METEV_RS03860 [Metev_0781] or rpoB [Metev_0782] or METEV_RS03870 [Metev_0783] or METEV_RS03875 [Metev_0784] or METEV_RS04095 [Metev_0827] or METEV_RS06760 [Metev_1357] or METEV_RS08130 [Metev_1631] or METEV_RS05575 [Metev_1123] | -
MNXR59156_i: GTP:RNA guanylyltransferase (DNA-directed) | A 3'-phosphopolynucleotide + GTP <-> diphosphate(3-) + A 3'-phosphopolynucleotide | intracellular | 2.7.7.48, 2.7.7.6 | METEV_RS01580 [Metev_0317] or METEV_RS01590 [Metev_0318] or METEV_RS02840 [Metev_0568] or spt4 [Metev_0569] or METEV_RS11945 [Metev_0596] or rpoA2 [Metev_0780] or METEV_RS03860 [Metev_0781] or rpoB [Metev_0782] or METEV_RS03870 [Metev_0783] or METEV_RS03875 [Metev_0784] or METEV_RS04095 [Metev_0827] or METEV_RS06760 [Metev_1357] or METEV_RS08130 [Metev_1631] or METEV_RS05575 [Metev_1123] | -
MNXR14582_i: Deoxyadenosine 5'-triphosphate:DNA deoxynucleotidyltransferase (DNA-directed) | diphosphate(3-) + DNA <-> dATP + DNA | intracellular | 2.7.7.7 | METEV_RS00025 [Metev_0005] or METEV_RS04500 [Metev_0909] or priL [Metev_1125] or METEV_RS08715 [Metev_1742] | -
MNXR4645_i: 2'-Deoxyadenosine 5'-triphosphate:oxydized-thioredoxin 2'-oxidoreductase | thioredoxin + ATP <-> thioredoxin disulfide + H2O + dATP | intracellular | 1.17.4.2 | nrdD [Metev_0097] | -
MNXR55765_i: ATP:dADP phosphotransferase | ATP + dADP <-> dATP + ADP | intracellular | 2.7.4.6 | ndk [Metev_1403] or pyk [Metev_1535] or MetaCyc_GHG3_1434_MONOMER | -
MNXR59224_i: dATP:pyruvate 2-O-phosphotransferase | pyruvate + dATP <-> H(+) + dADP + phosphoenolpyruvate | intracellular | 2.7.1.40 | pyk [Metev_1535] or ndk [Metev_1403] | -
MNXR55886_i: 2'-Deoxyadenosine 5'-diphosphate:oxidized-thioredoxin 2'-oxidoreductase | thioredoxin + ADP <-> thioredoxin disulfide + H2O + dADP | intracellular | 1.17.4.1 | METEV_RS03815 [Metev_0772] or MetaCyc_GHG3_790_MONOMER | -
MNXR55198_i: ATP:dAMP phosphotransferase | dADP + ADP <-> ATP + dAMP | intracellular | 2.7.4.11, 2.7.4.3 | METEV_RS04135 [Metev_0834] | -
MNXR3879_i: 2'-Deoxyadenosine 5'-monophosphate phosphohydrolase | H2O + dAMP <-> 2'-deoxyadenosine + phosphate | intracellular | 3.1.3.5 | surE [Metev_1129] | -
MNXR1405_i: ATP:deoxyadenosine 5'-phosphotransferase | H(+) + dAMP + ADP <-> ATP + 2'-deoxyadenosine | intracellular | 2.7.1.74, 2.7.1.76 | surE [Metev_1129] | -
MNXR59293_i: dGTP:pyruvate 2-O-phosphotransferase | pyruvate + dGTP(3-) <-> H(+) + dGDP + phosphoenolpyruvate | intracellular | 2.7.1.40 | pyk [Metev_1535] or ndk [Metev_1403] | -
MNXR54984_i: AMP:diphosphate phospho-D-ribosyltransferase | adenine + 5-phosphoribosyl diphosphate <-> diphosphate(3-) + AMP | intracellular | 2.4.2.7, 2.4.2.8 | hpt [Metev_1361] | -
MNXR4764_i: ATP:sulfate adenylyltransferase | H(+) + ATP + sulfate <-> diphosphate(3-) + adenosine 5'-phosphosulfate | intracellular | 2.7.7.4 | sat [Metev_0880] or MetaCyc_GHG3_792_MONOMER or MetaCyc_GHG3_903_MONOMER | -
MNXR513_i: ATP:adenylylsulfate 3'-phosphotransferase | H(+) + 3'-phosphoadenosine-5'-phosphosulfate + ADP <-> adenosine 5'-phosphosulfate + ATP | intracellular | 2.7.1.25 | cysC [Metev_1147] or MetaCyc_GHG3_1174_MONOMER | -
MNXR3904_i: Inosine 5'-triphosphate pyrophosphohydrolase | H2O + ITP(3-) <-> H(+) + diphosphate(3-) + IMP(2-) | intracellular | 3.6.1.-, 3.6.1.19, 3.6.1.8 | METEV_RS08295 [Metev_1664] | -
MNXR54990_i: IMP:L-aspartate ligase (GDP-forming) | H(+) + IMP(2-) + L-aspartate(1-) + GTP <-> 2 H(+) + GDP(2-) + N(6)-(1,2-dicarboxylatoethyl)-AMP(4-) + phosphate | intracellular | 6.3.4.4 | METEV_RS03650 [Metev_0741] or MetaCyc_GHG3_756_MONOMER | -
MNXR514_i: N6-(1,2-dicarboxyethyl)AMP AMP-lyase (fumarate-forming) | AMP + fumarate(2-) <-> N(6)-(1,2-dicarboxylatoethyl)-AMP(4-) | intracellular | 4.3.2.2 | purB [Metev_0791] or MetaCyc_GHG3_811_MONOMER | -
MNXR55757_i: ATP:GDP phosphotransferase | H(+) + GTP + ADP <-> ATP + GDP(2-) | intracellular | 2.7.4.6, 2.7.4.8 | ndk [Metev_1403] or pyk [Metev_1535] | -
MNXR55786_i: GTP phosphohydrolase | H(+) + H2O + GTP <-> H(+) + GDP(2-) + phosphate | intracellular | 3.6.1.15, 3.6.1.3, 3.6.1.5, 3.6.5.-, 3.6.5.1, 3.6.5.2, 3.6.5.3, 3.6.5.4, 3.6.5.5, 3.6.5.6, 3.6.5.n1 | MetaCyc_GHG3_1897_MONOMER or MetaCyc_GHG3_1039_MONOMER | -
MNXR3873_i: Inosine 5'-monophosphate phosphohydrolase | inosine + phosphate <-> IMP(2-) + H2O | intracellular | 3.1.3.1, 3.1.3.31, 3.1.3.5 | surE [Metev_1129] or MetaCyc_GHG3_1155_MONOMER | -
MNXR3099_i: IMP 1,2-hydrolase (decyclizing) | IMP(2-) + H2O <-> 5-formamido-1-(5-phospho-D-ribosyl)imidazole-4-carboxamide(2-) | intracellular | 2.1.2.3, 3.5.4.10 | purH [Metev_2256] | -
MNXR588_i: 10-Formyltetrahydrofolate:5'-phosphoribosyl-5-amino-4-imidazolecarboxamide formyltransferase | 10-formyltetrahydrofolate(2-) + 5-amino-1-(5-phospho-D-ribosyl)imidazole-4-carboxamide(2-) <-> 5-formamido-1-(5-phospho-D-ribosyl)imidazole-4-carboxamide(2-) + (6S)-5,6,7,8-tetrahydrofolate | intracellular | 2.1.2.3 | purH [Metev_2256] or METEV_RS00455 [Metev_0086] or METEV_RS02825 [Metev_0565] or purN [Metev_0065] or MetaCyc_GHG3_2315_MONOMER | -
MNXR589_i: 5-formaminoimidazole-4-carboxamide-1-beta-D-ribofuranosyl 5'-monophosphate synthetase | ATP + 5-amino-1-(5-phospho-D-ribosyl)imidazole-4-carboxamide(2-) + formate <-> 5-formamido-1-(5-phospho-D-ribosyl)imidazole-4-carboxamide(2-) + ADP + phosphate | intracellular | 6.3.4.- | METEV_RS00455 [Metev_0086] or METEV_RS02825 [Metev_0565] or purH [Metev_2256] | -
MNXR2551_i: 10-Formyltetrahydrofolate:5'-phosphoribosylglycinamide formyltransferase | H(+) + N(2)-formyl-N(1)-(5-phospho-D-ribosyl)glycinamide(2-) + (6S)-5,6,7,8-tetrahydrofolate <-> 10-formyltetrahydrofolate(2-) + N(1)-(5-phospho-D-ribosyl)glycinamide(1-) | intracellular | 2.1.2.2 | purN [Metev_0065] or purH [Metev_2256] or MetaCyc_GHG3_70_MONOMER | -
MNXR4421_i: 5-Phospho-D-ribosylamine:glycine ligase (ADP-forming) | H(+) + N(1)-(5-phospho-D-ribosyl)glycinamide(1-) + ADP + phosphate <-> glycine + ATP + 5-phosphonato-D-ribosylaminium(1-) | intracellular | 6.3.4.13 | purD [Metev_0878] or MetaCyc_GHG3_900_MONOMER | -
MNXR55792_i: 2'-Deoxyinosine-5'-triphosphate pyrophosphohydrolase | dITP + H2O <-> H(+) + diphosphate(3-) + dIMP | intracellular | 3.6.1.-, 3.6.1.19 | METEV_RS08295 [Metev_1664] | -
MNXR2843_i: GTP diphosphate-lyase (cyclizing; 3',5'-cyclic-GMP-forming) | diphosphate(3-) + 3',5'-cyclic GMP(1-) <-> GTP | intracellular | 4.6.1.1, 4.6.1.2 | cyaB [Metev_2246] | -
MNXR54985_i: 1-(5'-Phosphoribosyl)-5-amino-4-imidazolecarboxamide:pyrophosphate phosphoribosyltransferase | 5-phosphoribosyl diphosphate + 5-amino-4-imidazolecarboxyamide <-> diphosphate(3-) + 5-amino-1-(5-phospho-D-ribosyl)imidazole-4-carboxamide(2-) | intracellular | 2.4.2.7 | hpt [Metev_1361] | -
MNXR515_i: 1-(5'-Phosphoribosyl)-5-amino-4-(N-succinocarboxamide)-imidazole AMP-lyase | (2S)-2-[5-amino-1-(5-O-phosphonato-beta-D-ribosyl)imidazole-4-carboxamido]succinate <-> 5-amino-1-(5-phospho-D-ribosyl)imidazole-4-carboxamide(2-) + fumarate(2-) | intracellular | 4.3.2.2 | purB [Metev_0791] or MetaCyc_GHG3_811_MONOMER | -
MNXR55861_i: ATP:D-ribose-5-phosphate diphosphotransferase | H(+) + AMP + 5-phosphoribosyl diphosphate <-> ATP + D-ribose 5-phosphate | intracellular | 2.7.6.1 | METEV_RS08940 [Metev_1785] or MetaCyc_GHG3_1832_MONOMER | -
MNXR55844_i: D-Ribose 1,5-phosphomutase | alpha-D-ribose 1-phosphate(2-) <-> D-ribose 5-phosphate | intracellular | 5.4.2.2, 5.4.2.7 | glmM [Metev_0128] | -
MNXR4425_i: 1-(5-Phosphoribosyl)-5-amino-4-carboxyimidazole:L-aspartate ligase (ADP-forming) | H(+) + (2S)-2-[5-amino-1-(5-O-phosphonato-beta-D-ribosyl)imidazole-4-carboxamido]succinate + ADP + phosphate <-> ATP + L-aspartate(1-) + 5-amino-1-(5-phosphonato-D-ribosyl)imidazole-4-carboxylate | intracellular | 6.3.2.6 | purC [Metev_2165] or MetaCyc_GHG3_2220_MONOMER | -
MNXR591_i: 5-carboxyamino-1-(5-phospho-D-ribosyl)imidazole carboxymutase | 5-amino-1-(5-phosphonato-D-ribosyl)imidazole-4-carboxylate <-> 5-carboxylatoamino-1-(5-O-phosphonato-D-ribosyl)imidazole(3-) | intracellular | 5.4.99.18 | purE [Metev_1644] | -
MNXR883_i: ATP:ADP phosphatransferase | ATP + ADP <-> ATP + ADP | intracellular | 2.4.2.12, 2.7.4.6, 3.6.4.10 | ndk [Metev_1403] or pyk [Metev_1535] | -
MNXR479_i: ATP:AMP phosphotransferase | AMP + ATP <-> 2 ADP | intracellular | 2.7.4.3 | METEV_RS04135 [Metev_0834] or MetaCyc_GHG3_856_MONOMER or MetaCyc_GHG3_2054_MONOMER | -
MNXR486_i: ATP:adenosine 5'-phosphotransferase | H(+) + AMP + ADP <-> adenosine + ATP | intracellular | 2.7.1.20, 2.7.1.74 | METEV_RS04600 [Metev_0930] or surE [Metev_1129] or MetaCyc_GHG3_953_MONOMER | -
MNXR3880_i: Adenosine 5'-monophosphate phosphohydrolase | adenosine + phosphate <-> AMP + H2O | intracellular | 3.1.3.1, 3.1.3.2, 3.1.3.31, 3.1.3.5, 3.1.3.6, 3.6.1.11, 3.6.1.5, 3.6.1.9 | surE [Metev_1129] or METEV_RS04600 [Metev_0930] or MetaCyc_GHG3_1155_MONOMER | -
MNXR55766_i: ATP:IDP phosphotransferase | H(+) + ATP + IDP <-> ITP(3-) + ADP | intracellular | 2.7.4.6 | ndk [Metev_1403] | -
MNXR55758_i: ATP:dIDP phosphotransferase | dIDP + ATP <-> dITP + ADP | intracellular | 2.7.4.6 | ndk [Metev_1403] | -
MNXR892_i: ATP phosphohydrolase | H2O + ATP <-> H(+) + ADP + phosphate | intracellular | 3.6.3.6 | ahaH [Metev_0232] or METEV_RS01155 [Metev_0233] or METEV_RS01160 [Metev_0234] or METEV_RS01165 [Metev_0235] or METEV_RS01170 [Metev_0236] or METEV_RS01175 [Metev_0237] or METEV_RS01180 [Metev_0238] or METEV_RS01185 [Metev_0239] or METEV_RS01190 [Metev_0240] or MetaCyc_GHG3_2240_MONOMER or MetaCyc_GHG3_705_MONOMER or MetaCyc_GHG3_1217_MONOMER or MetaCyc_GHG3_1049_MONOMER or MetaCyc_GHG3_1091_MONOMER or MetaCyc_GHG3_2232_MONOMER or MetaCyc_GHG3_128_MONOMER or MetaCyc_GHG3_417_MONOMER or MetaCyc_GHG3_1883_MONOMER | -
MNXR55024_i: Allantoin amidohydrolase | H2O + Allantoin <-> H(+) + allantoate | intracellular | 3.5.2.5 | MetaCyc_GHG3_1783_MONOMER | -
MNXR5684_i: (S)-ureidoglycolate urea-lyase (glyoxylate-forming) | urea + glyoxylate <-> (-)-ureidoglycolate | intracellular | 4.3.2.3 | MetaCyc_GHG3_220_MONOMER | -